A KEGG organism pathway
Organism: Mycobacterium tuberculosis EAI5/NITR206 (Prokaryotes > Bacteria > Actinomycetota > Mycobacterium)
Derived from the reference map by orthology, which does not show that the pathway is active here.

## Genes
J114_05485: transcription-repair coupling factor [K03723; EC 5.6.2.4]
uvrA (J114_08750): excinuclease ABC subunit A [K03701]
J114_08725: excinuclease ABC subunit B [K03702]
uvrC (J114_07620): excinuclease ABC subunit C [K03703]
J114_17115: ATP-dependent DNA helicase [K03657; EC 5.6.2.4]
J114_05090: ATP-dependent DNA helicase PcrA [K03657; EC 5.6.2.4]
J114_17135: ATP-dependent DNA helicase [K03657; EC 5.6.2.4]
J114_08705: DNA polymerase I [K02335; EC 2.7.7.7]
ligA (J114_16105): NAD-dependent DNA ligase LigA [K01972; EC 6.5.1.2]
J114_04590: DNA helicase [K10843; EC 5.6.2.4]

This pathway is Nucleotide excision repair - Mycobacterium tuberculosis EAI5/NITR206.
KEGG pathway mtue03420
Class: Genetic Information Processing > Replication and repair
